One subsystem of Gut microbiome atlas model msp_1432, a genome-scale metabolic model of Citrobacter koseri (metagenomic species pangenome msp_1432): 19 reactions.
The model file names no subsystems; reactions are grouped by the subsystem or pathway that their identifiers have in BiGG, VMH, KEGG or MetaCyc, so a group may be only a fragment of its pathway.

1. S-Adenosyl-L-homocysteine homocysteinylribohydrolase, EC 3.2.2.9
   H2O + S-Adenosyl-homocysteine <=> Adenine + S-Ribosylhomocysteine  (cytosol)

2. Methylthioadenosine methylthioribohydrolase, EC 3.2.2.16, 3.2.2.9
   H2O + 5-Methylthioadenosine <=> Adenine + 5-Methylthio-D-ribose  (cytosol)

3. 5'-Methylthioadenosine:orthophosphate, EC 2.4.2.28
   Phosphate + H+ + 5-Methylthioadenosine <=> Adenine + methylthioribose-1-phosphate  (cytosol)

4. 5-Methylthio-5-deoxy-D-ribose-1-phosphate ketol-isomerase, EC 5.3.1.23
   methylthioribose-1-phosphate <=> methylthioribulose-1-phosphate  (cytosol)

5. S-Methyl-5-thio-D-ribulose-1-phosphate hydro-lyase, EC 4.2.1.109
   methylthioribulose-1-phosphate => H2O + 2,3-diketo5-methylthio-1-phosphopentane  (cytosol)

6. 2,3-diketo-5-methylthiopentyl-1-phosphate enolase, EC 3.1.3.77
   2,3-diketo5-methylthio-1-phosphopentane <=> H+ + 2-Hydroxy-3-keto-5-methylthiopentenyl-1-phosphate  (cytosol)

7. 2-hydroxy-3-keto-5-methylthiopentenyl-1-phosphate phophatase, EC 3.1.3.77
   H2O + 2-Hydroxy-3-keto-5-methylthiopentenyl-1-phosphate => Phosphate + H+ + 1,2-dihydroxy-3-keto-5-methylthiopentene  (cytosol)

8. 1,2-dihydroxy-5-(methylthio)pent-1-en-3-one:oxygen oxidoreductase, EC 1.13.11.54
   O2 + 1,2-dihydroxy-3-keto-5-methylthiopentene => Formate + H+ + 4-methylthio 2-oxobutyrate  (cytosol)

9. 2-keto-4-methylthiobutyrate transamination, EC 2.6.1.5, 2.6.1.57
   L-Glutamate + 4-methylthio 2-oxobutyrate <=> 2-Oxoglutarate + L-Methionine  (cytosol)

10. ATP:L-methione S-adenosyltransferase, EC 2.5.1.6
   H2O + ATP + L-Methionine <=> Phosphate + PPi + S-Adenosyl-L-methionine  (cytosol)

11. S-Adenosyl-L-methionine carboxy-lyase, EC 4.1.1.50
   S-Adenosyl-L-methionine + H+ => CO2 + S-Adenosylmethioninamine  (cytosol)

12. S-Adenosylmethioninamine:putrescine 3-aminopropyltransferase, EC 2.5.1.16
   Putrescine + S-Adenosylmethioninamine => H+ + 5-Methylthioadenosine + Spermidine  (cytosol)

13. serine O-acetyltransferase, EC 2.3.1.30
   Acetyl-CoA + L-Serine => CoA + O-Acetyl-L-serine  (cytosol)

14. L-Cysteine L-homocysteine-lyase (deaminating), EC 4.1.99.1, 4.4.1.1, 4.4.1.8
   H2O + L-Cysteine => NH3 + Pyruvate + H2S  (cytosol)

15. L-Cystine Lysteine-lyase (deaminating), EC 4.4.1.1, 4.4.1.8
   H2O + L-Cystine <=> NH3 + Pyruvate + Thiocysteine  (cytosol)

16. L-Cysteine:oxygen oxidoreductase, EC 1.13.11.20
   O2 + L-Cysteine => H+ + 3-Sulfinoalanine  (cytosol)

17. 5-Methyltetrahydrofolate:L-homocysteine S-methyltransferase, EC 2.1.1.13, 2.1.1.14
   5-Methyltetrahydrofolate + Homocysteine => L-Methionine + Tetrahydrofolate  (cytosol)

18. 3-Mercaptolactate:NAD+ oxidoreductase, EC 1.1.1.27
   NADH + H+ + Mercaptopyruvate => NAD + 3-Mercaptolactate  (cytosol)

19. L-cysteate bisulfite-lyase (deaminating), EC 4.4.1.25
   H2O + L-Cysteate => NH3 + Pyruvate + Sulfite  (cytosol)

Subsystem: Cysteine and methionine metabolism